One subsystem of AGORA 1.03 Neisseria elongata subsp. glycolytica ATCC 29315, a genome-scale metabolic model of Neisseria elongata subsp. glycolytica ATCC 29315: 22 reactions and 19 genes.

1. 1-Pyrroline-4-hydroxy-2-carboxylate aminohydrolase (decyclizing)
   1-Pyrroline-4-hydroxy-2-carboxylate + H2O + H+ <=> 2,5-Dioxopentanoate + Ammonium  (cytosol)
   Genes: g.2182.peg.575

2. 5-deoxyadenosine nuclosidase
   5-Deoxyadenosine + H2O => 5-deoxyribose + Adenine  (cytosol)

3. N-acetylornithine carbamoyltransferase
   N(2)-acetyl-L-ornithine + Carbamoyl phosphate => N-Acetyl-L-citrulline + phosphate  (cytosol)
   Genes: 546263.3.peg.1289

4. acetylornithine transaminase, EC 2.6.1.11
   N(2)-acetyl-L-ornithine + 2-Oxoglutarate <=> 2-acetamido-5-oxopentanoate + L-glutamate(1-)  (cytosol)
   Genes: 546263.3.peg.871

5. glutamate 5-kinase, EC 2.7.2.11
   ATP + L-glutamate(1-) => ADP + L-Glutamate 5-phosphate  (cytosol)
   Genes: 546263.3.peg.763

6. Glutamate-5-semialdehyde dehydrogenase, reversible
   L-Glutamate 5-phosphate + H+ + NADPH <=> L-Glutamate 5-semialdehyde + NADP+ + phosphate  (cytosol)
   Genes: 546263.3.peg.167

7. ornithine transacetylase, EC 2.3.1.35
   N(2)-acetyl-L-ornithine + L-glutamate(1-) <=> N-acetyl-L-glutamate(2-) + Ornithine  (cytosol)
   Genes: 546263.3.peg.957

8. acetylglutamate kinase, EC 2.7.2.8
   N-acetyl-L-glutamate(2-) + ATP => N-acetyl-L-gamma-glutamyl phosphate(3-) + ADP  (cytosol)
   Genes: 546263.3.peg.847

9. putative succinylornthine synthesis (hypothetical reaction)
   Ornithine + Succinate => H2O + N2-Succinyl-L-ornithine  (cytosol)

10. N-succinyl-L-ornithine transcarbamylase
   Carbamoyl phosphate + N2-Succinyl-L-ornithine => phosphate + N-succinyl-L-citrulline  (cytosol)

11. N-succinyl-L-citrulline desuccinylase (spontaneous)
   H2O + N-succinyl-L-citrulline => L-citrulline + H+ + Succinate  (cytosol)

12. Adenosylmethionine decarboxylase
   S-Adenosyl-L-methionine + H+ <=> S-Adenosylmethioninamine + CO2  (cytosol)
   Genes: g.2182.peg.500

13. L-Erythro-4-Hydroxyglutamate:2-Oxoglutarate Aminotransferase, EC 2.6.1.23
   2-Oxoglutarate + erythro-4-hydroxy-L-glutamate(1-) => 4-hydroxy-2-oxoglutarate(2-) + L-glutamate(1-)  (cytosol)
   Genes: g.2182.peg.1182 or g.2182.peg.1315 or g.2182.peg.1187

14. 2-dehydro-3-deoxy-phosphogluconate aldolase, EC 4.1.3.16, 4.1.3.42
   4-hydroxy-2-oxoglutarate(2-) <=> glyoxylate + pyruvate  (cytosol)
   Genes: (g.2182.peg.2404 and g.2182.peg.2404) or g.2182.peg.2404

15. gamma-glutamyl-gamma aminobutyric acid dehydrogenase, EC 1.2.1.-
   gamma-glutamyl-gamma-butyraldehyde + H2O + NADP+ <=> gamma-glutamyl-gamma aminobutyric acid + 2 H+ + NADPH  (cytosol)
   Genes: g.2182.peg.1051

16. Gamma-glutamyl-gamma aminobutyric acid dehydrogenase, NAD
   gamma-glutamyl-gamma-butyraldehyde + H2O + NAD+ <=> gamma-glutamyl-gamma aminobutyric acid + 2 H+ + NADH  (cytosol)
   Genes: g.2182.peg.1051

17. methylthioadenosine nucleosidase, EC 3.2.2.16, 3.2.2.9
   5-Methylthioadenosine + H2O => 5-Methylthio-D-ribose + Adenine  (cytosol)
   Genes: g.2182.peg.115 and g.2182.peg.115

18. 5-Methylthioadenosine Phosphorylase, EC 2.4.2.28
   5-Methylthioadenosine + phosphate => 5-Methylthio-5-deoxy-D-ribose 1-phosphate + Adenine  (cytosol)
   Genes: g.2182.peg.345

19. L-ProlineNADP+ 5-oxidoreductase
   NADP+ + L-proline <=> 1-Pyrroline-5-carboxylate + 2 H+ + NADPH  (cytosol)
   Genes: 546263.3.peg.2744

20. L-ProlineNAD+ 5-Oxidoreductase, EC 1.5.1.2, 1.5.99.8
   NAD+ + L-proline => 1-Pyrroline-5-carboxylate + 2 H+ + NADH  (cytosol)
   Genes: g.2182.peg.1698

21. Proline Dehydrogenase, EC 1.5.-.-, 1.5.99.8
   FAD + L-proline => 1-Pyrroline-5-carboxylate + FADH2 + H+  (cytosol)
   Genes: g.2182.peg.141 or g.2182.peg.827

22. Proline dehydrogenase (trans-4-Hydroxy-L-proline)
   trans-4-hydroxy-L-proline + FAD <=> L-1-Pyrroline-3-hydroxy-5-carboxylate + FADH2 + H+  (cytosol)
   Genes: g.2182.peg.141 or g.2182.peg.827

Genes: g.2182.peg.575, 546263.3.peg.847, 546263.3.peg.1289, 546263.3.peg.871, g.2182.peg.500, g.2182.peg.2404, g.2182.peg.1182, g.2182.peg.1315, g.2182.peg.1187, 546263.3.peg.167, g.2182.peg.1051, 546263.3.peg.763, g.2182.peg.115, g.2182.peg.345, 546263.3.peg.957, 546263.3.peg.2744, g.2182.peg.1698, g.2182.peg.141, g.2182.peg.827

Subsystem: Arginine and proline metabolism